Metabolic pathways - Leclercia sp. J807 (part 5 of 10)
KEGG pathway lea01100
Organism: Leclercia sp. J807 (Prokaryotes > Bacteria > Enterobacteria > Leclercia)
The steps and any description are KEGG's general ones. This genome's genes are matched to them by orthology.

## CMP-KDO biosynthesis, ribulose-5P => CMP-KDO (module M00063, complete in this genome)
(3) 3-Deoxy-D-manno-octulosonate 8-phosphate <=> 3-Deoxy-D-manno-octulosonate. 3-Deoxy-D-manno-octulosonate 8-phosphate + H2O <=> 3-Deoxy-D-manno-octulosonate + Orthophosphate (R03350, EC 3.1.3.45). Catalysed by 3-deoxy-D-manno-octulosonate 8-phosphate phosphatase (KDO 8-P phosphatase): kdsC (GNG26_19520).
(4) 3-Deoxy-D-manno-octulosonate <=> CMP-3-deoxy-D-manno-octulosonate. CTP + 3-Deoxy-D-manno-octulosonate <=> Diphosphate + CMP-3-deoxy-D-manno-octulosonate (R03351, EC 2.7.7.38). Catalysed by 3-deoxy-manno-octulosonate cytidylyltransferase (CMP-KDO synthetase): kdsB (GNG26_07405).

## Histidine degradation, histidine => N-formiminoglutamate => glutamate (module M00045, complete in this genome)
(1) L-Histidine <=> Urocanate. L-Histidine <=> Urocanate + Ammonia (R01168, EC 4.3.1.3). Catalysed by histidine ammonia-lyase: hutH (GNG26_06475).
(2) Urocanate <=> 4-Imidazolone-5-propanoate. 4-Imidazolone-5-propanoate <=> Urocanate + H2O (R02914, EC 4.2.1.49). Catalysed by urocanate hydratase: hutU (GNG26_06470).
(3) 4-Imidazolone-5-propanoate <=> N-Formimino-L-glutamate. 4-Imidazolone-5-propanoate + H2O <=> N-Formimino-L-glutamate (R02288, EC 3.5.2.7). Catalysed by imidazolonepropionase: GNG26_06455.
(4) N-Formimino-L-glutamate <=> N-Formyl-L-glutamate. Reaction R02286. No gene is listed for this step.
(5) N-Formyl-L-glutamate <=> L-Glutamate. Reaction R00525. No gene is listed for this step.
  Alternative to steps 4-5: N-Formimino-L-glutamate <=> L-Glutamate. N-Formimino-L-glutamate + H2O <=> L-Glutamate + Formamide (R02285, EC 3.5.3.8). Catalysed by formiminoglutamase: GNG26_06460.

## Assimilatory sulfate reduction, sulfate => H2S (module M00176, complete in this genome)
(1) Sulfate <=> Adenylyl sulfate. ATP + Sulfate <=> Diphosphate + Adenylyl sulfate (R00529, EC 2.7.7.4). Catalysed by sulfate adenylyltransferase subunit 1: cysN (GNG26_17665); sulfate adenylyltransferase subunit 2: cysD (GNG26_17670).
(2) Adenylyl sulfate <=> 3'-Phosphoadenylyl sulfate. ATP + Adenylyl sulfate <=> ADP + 3'-Phosphoadenylyl sulfate (R00509, EC 2.7.1.25). Catalysed by adenylylsulfate kinase: cysC (GNG26_17660).
(3) 3'-Phosphoadenylyl sulfate <=> Sulfite. Thioredoxin + 3'-Phosphoadenylyl sulfate <=> Thioredoxin disulfide + Sulfite + Adenosine 3',5'-bisphosphate (R02021, EC 1.8.4.8). Catalysed by phosphoadenosine phosphosulfate reductase: cysH (GNG26_17685).
(4) Sulfite <=> Hydrogen sulfide. Hydrogen sulfide + 3 NADP+ + 3 H2O <=> Sulfite + 3 NADPH + 3 H+ (R00858, EC 1.8.1.2). Catalysed by sulfite reductase (NADPH) flavoprotein alpha-component: cysJ (GNG26_17695); sulfite reductase (NADPH) hemoprotein beta-component: cysI (GNG26_17690).

## Glycine cleavage system (module M00621, complete in this genome)
(1) Glycine + Lipoylprotein <=> [Protein]-S8-aminomethyldihydrolipoyllysine + CO2 (R03425, EC 1.4.4.2). Catalysed by glycine cleavage system P protein (glycine dehydrogenase): gcvP (GNG26_18195).
(2) [Protein]-S8-aminomethyldihydrolipoyllysine + Tetrahydrofolate <=> Dihydrolipoylprotein + 5,10-Methylenetetrahydrofolate + Ammonia (R04125, EC 2.1.2.10). Catalysed by glycine cleavage system T protein (aminomethyltransferase): gcvT (GNG26_18205).
(3) Dihydrolipoylprotein <=> Lipoylprotein. Dihydrolipoylprotein + NAD+ <=> Lipoylprotein + NADH + H+ (R03815, EC 1.8.1.4). Catalysed by dihydrolipoyl dehydrogenase: lpdA.
(4) From the substrate of step 2: Glycine + Tetrahydrofolate <=> Ammonia + 5,10-Methylenetetrahydrofolate. Glycine + Tetrahydrofolate + NAD+ <=> 5,10-Methylenetetrahydrofolate + Ammonia + CO2 + NADH + H+ (R01221, EC 1.4.1.27). Catalysed by glycine cleavage system P protein (glycine dehydrogenase): gcvP; dihydrolipoyl dehydrogenase: lpdA; glycine cleavage system T protein (aminomethyltransferase): gcvT; glycine cleavage system H protein: gcvH (GNG26_18200).

## Galactose degradation, Leloir pathway, galactose => alpha-D-glucose-1P (module M00632, complete in this genome)
(1) D-Galactose <=> alpha-D-Galactose (R10619, EC 5.1.3.3). Catalysed by aldose 1-epimerase: galM (GNG26_06385), GNG26_16615.
(2) alpha-D-Galactose <=> alpha-D-Galactose 1-phosphate. ATP + alpha-D-Galactose <=> ADP + alpha-D-Galactose 1-phosphate (R01092, EC 2.7.1.6). Catalysed by galactokinase: galK (GNG26_06390).
(3) alpha-D-Galactose 1-phosphate + UDP-glucose <=> UDP-alpha-D-galactose + D-Glucose 1-phosphate. UDP-glucose + alpha-D-Galactose 1-phosphate <=> D-Glucose 1-phosphate + UDP-alpha-D-galactose (R00955, EC 2.7.7.12). Catalysed by UDPglucose--hexose-1-phosphate uridylyltransferase: galT (GNG26_06395).
(4) UDP-alpha-D-galactose <=> UDP-glucose. UDP-glucose <=> UDP-alpha-D-galactose (R00291, EC 5.1.3.2). Catalysed by UDP-glucose 4-epimerase: galE (GNG26_01585), galE (GNG26_06400).

## Catechol ortho-cleavage, catechol => 3-oxoadipate (module M00568, complete in this genome)
(1) Catechol <=> cis,cis-Muconate. Catechol + Oxygen <=> cis,cis-Muconate (R00817, EC 1.13.11.1). Catalysed by catechol 1,2-dioxygenase: catA (GNG26_13255).
(2) cis,cis-Muconate <=> (S)-5-Oxo-2,5-dihydrofuran-2-acetate (R06989, EC 5.5.1.1). Catalysed by muconate cycloisomerase: GNG26_13265.
(3) (S)-5-Oxo-2,5-dihydrofuran-2-acetate <=> 2-Oxo-2,3-dihydrofuran-5-acetate (R06990, EC 5.3.3.4). Catalysed by muconolactone D-isomerase: catC (GNG26_13260).
(4) 2-Oxo-2,3-dihydrofuran-5-acetate <=> 3-Oxoadipate. 2-Oxo-2,3-dihydrofuran-5-acetate + H2O <=> 3-Oxoadipate (R02991, EC 3.1.1.24). Catalysed by 3-oxoadipate enol-lactonase: pcaD (GNG26_13270).

## Leucine biosynthesis, 2-oxoisovalerate => 2-oxoisocaproate (module M00432, complete in this genome)
(1) 3-Methyl-2-oxobutanoic acid + Acetyl-CoA <=> alpha-Isopropylmalate. alpha-Isopropylmalate + CoA <=> Acetyl-CoA + 3-Methyl-2-oxobutanoic acid + H2O (R01213, EC 2.3.3.13). Catalysed by 2-isopropylmalate synthase: leuA (GNG26_03370), leuA (GNG26_07835).
(2) alpha-Isopropylmalate => (2R,3S)-3-Isopropylmalate. alpha-Isopropylmalate <=> 2-Isopropylmaleate + H2O (R03968, EC 4.2.1.33). Catalysed by 3-isopropylmalate/(R)-2-methylmalate dehydratase large subunit: leuC (GNG26_03360); 3-isopropylmalate/(R)-2-methylmalate dehydratase small subunit: leuD (GNG26_03355). Then: (2R,3S)-3-Isopropylmalate <=> 2-Isopropylmaleate + H2O (R04001, EC 4.2.1.33). Catalysed by 3-isopropylmalate/(R)-2-methylmalate dehydratase large subunit: leuC; 3-isopropylmalate/(R)-2-methylmalate dehydratase small subunit: leuD.
(3) (2R,3S)-3-Isopropylmalate <=> 4-Methyl-2-oxopentanoate. (2R,3S)-3-Isopropylmalate + NAD+ <=> (2S)-2-Isopropyl-3-oxosuccinate + NADH + H+ (R04426, EC 1.1.1.85). Catalysed by 3-isopropylmalate dehydrogenase: leuB (GNG26_03365). Then: 4-Methyl-2-oxopentanoate + CO2 <=> (2S)-2-Isopropyl-3-oxosuccinate (R01652). Non-enzymatic.

## Fatty acid biosynthesis, initiation (module M00082, complete in this genome)
(1) Acetyl-CoA <=> Malonyl-CoA. ATP + Acetyl-CoA + HCO3- <=> ADP + Orthophosphate + Malonyl-CoA (R00742, EC 6.4.1.2). Catalysed by acetyl-CoA carboxylase, biotin carboxylase subunit: accC (GNG26_19800); acetyl-CoA carboxylase carboxyl transferase subunit alpha: accA (GNG26_03875); acetyl-CoA carboxylase carboxyl transferase subunit beta: accD (GNG26_15790); acetyl-CoA carboxylase biotin carboxyl carrier protein: accB (GNG26_19795).
(2) Malonyl-CoA <=> Malonyl-[acyl-carrier protein]. Malonyl-CoA + Acyl-carrier protein <=> CoA + Malonyl-[acyl-carrier protein] (R01626, EC 2.3.1.39). Catalysed by [acyl-carrier-protein] S-malonyltransferase: fabD (GNG26_08330), GNG26_18560.
(3) From the substrate of step 1: Acetyl-CoA <=> Acetyl-[acyl-carrier protein]. Reaction R01624. No gene is listed for this step.
(4) Acetyl-[acyl-carrier protein] + Malonyl-[acyl-carrier protein] <=> Acetoacetyl-[acp]. Reaction R04355 (fabB, fabF, GNG26_20960), as in step 1 of module M00083.
  Alternative to steps 3-4: Acetyl-CoA + Malonyl-[acyl-carrier protein] <=> Acetoacetyl-[acp]. Acetyl-CoA + Malonyl-[acyl-carrier protein] <=> Acetoacetyl-[acp] + CoA + CO2 (R10707, EC 2.3.1.180). Catalysed by 3-oxoacyl-[acyl-carrier-protein] synthase III: fabH (GNG26_08325).

## Pyruvate oxidation, pyruvate => acetyl-CoA (module M00307, complete in this genome)
(1) Pyruvate + Thiamin diphosphate => 2-(alpha-Hydroxyethyl)thiamine diphosphate. Pyruvate + Thiamin diphosphate <=> 2-(alpha-Hydroxyethyl)thiamine diphosphate + CO2 (R00014, EC 1.2.4.1, 2.2.1.6). Catalysed by pyruvate dehydrogenase E1 component: aceE (GNG26_03565); acetolactate synthase I/II/III large subunit: ilvB, ilvI, GNG26_18300, GNG26_21455; acetolactate synthase I/III small subunit: ilvN; acetolactate synthase II small subunit: ilvM.
(2) 2-(alpha-Hydroxyethyl)thiamine diphosphate + Enzyme N6-(lipoyl)lysine <=> [Dihydrolipoyllysine-residue acetyltransferase] S-acetyldihydrolipoyllysine + Thiamin diphosphate (R03270, EC 1.2.4.1). Catalysed by pyruvate dehydrogenase E1 component: aceE.
(3) [Dihydrolipoyllysine-residue acetyltransferase] S-acetyldihydrolipoyllysine => Acetyl-CoA + Enzyme N6-(dihydrolipoyl)lysine. Acetyl-CoA + Enzyme N6-(dihydrolipoyl)lysine <=> CoA + [Dihydrolipoyllysine-residue acetyltransferase] S-acetyldihydrolipoyllysine (R02569, EC 2.3.1.12). Catalysed by pyruvate dehydrogenase E2 component (dihydrolipoyllysine-residue acetyltransferase): aceF (GNG26_03570).
  Alternative to steps 1-3: Pyruvate <=> Acetyl-CoA. Pyruvate + CoA + NAD+ <=> Acetyl-CoA + CO2 + NADH + H+ (R00209, EC 1.2.1.104). Catalysed by pyruvate dehydrogenase E1 component: aceE; dihydrolipoyl dehydrogenase: lpdA; pyruvate dehydrogenase E2 component (dihydrolipoyllysine-residue acetyltransferase): aceF. Alternatively: 2 Reduced ferredoxin + Acetyl-CoA + CO2 + 2 H+ <=> 2 Oxidized ferredoxin + Pyruvate + CoA (R01196, EC 1.2.7.1). Catalysed by pyruvate-ferredoxin/flavodoxin oxidoreductase: nifJ (GNG26_12385). Alternatively: Pyruvate + CoA + Oxidized flavodoxin <=> Acetyl-CoA + CO2 + Reduced flavodoxin (R10866, EC 1.2.8.1). Catalysed by pyruvate-ferredoxin/flavodoxin oxidoreductase: nifJ.
(4) Enzyme N6-(dihydrolipoyl)lysine <=> Enzyme N6-(lipoyl)lysine. Reaction R07618 (lpdA), as in step 6 of module M00009.

## dTDP-L-Rha biosynthesis, Glc-1P => dTDP-L-Rha (module M00793, complete in this genome)
(1) D-Glucose 1-phosphate <=> dTDP-glucose. dTTP + D-Glucose 1-phosphate <=> Diphosphate + dTDP-glucose (R02328, EC 2.7.7.24). Catalysed by glucose-1-phosphate thymidylyltransferase: rfbA (GNG26_02695), rfbA (GNG26_14720).
(2) dTDP-glucose <=> dTDP-4-oxo-6-deoxy-D-glucose. dTDP-glucose <=> dTDP-4-oxo-6-deoxy-D-glucose + H2O (R06513, EC 4.2.1.46). Catalysed by dTDP-glucose 4,6-dehydratase: rfbB (GNG26_02705), rfbB (GNG26_14730).
(3) dTDP-4-oxo-6-deoxy-D-glucose <=> dTDP-4-dehydro-beta-L-rhamnose (R06514, EC 5.1.3.13). Catalysed by dTDP-4-dehydrorhamnose 3,5-epimerase: rfbC (GNG26_02690).
(4) dTDP-4-dehydro-beta-L-rhamnose <=> dTDP-L-rhamnose. dTDP-L-rhamnose + NADP+ <=> dTDP-4-dehydro-beta-L-rhamnose + NADPH + H+ (R02777, EC 1.1.1.133). Catalysed by dTDP-4-dehydrorhamnose reductase: rfbD (GNG26_02700), rfbD (GNG26_14725).

## Lipoic acid biosynthesis, plants and bacteria, octanoyl-ACP => dihydrolipoyl-E2/H (module M00881, complete in this genome)
(1) Octanoyl-[acp] <=> [Lipoyl-carrier protein E2]-N6-octanoyl-L-lysine. Octanoyl-[acp] + Lipoyl-carrier protein E2 <=> [Lipoyl-carrier protein E2]-N6-octanoyl-L-lysine + Acyl-carrier protein (R12427, EC 2.3.1.181). Catalysed by lipoyl(octanoyl) transferase: lipB (GNG26_05920).
(2) [Lipoyl-carrier protein E2]-N6-octanoyl-L-lysine <=> Enzyme N6-(dihydrolipoyl)lysine. [Lipoyl-carrier protein E2]-N6-octanoyl-L-lysine + [Fe-S] cluster scaffold protein carrying a [4Fe-4S]2+ cluster + 2 S-Adenosyl-L-methionine + 2 Reduced [2Fe-2S] ferredoxin + 8 H+ <=> Enzyme N6-(dihydrolipoyl)lysine + [Fe-S] cluster scaffold protein + 2 Hydrogen sulfide + 4 Fe2+ + 2 L-Methionine + 2 5'-Deoxyadenosine + 2 Oxidized [2Fe-2S] ferredoxin (R12423, EC 2.8.1.8). Catalysed by lipoyl synthase: lipA (GNG26_05910).
(3) From the substrate of step 1: Octanoyl-[acp] <=> [Glycine cleavage system H]-N6-octanoyl-L-lysine. Octanoyl-[acp] + Glycine cleavage system H <=> [Glycine cleavage system H]-N6-octanoyl-L-lysine + Acyl-carrier protein (R12428, EC 2.3.1.181). Catalysed by lipoyl(octanoyl) transferase: lipB.
(4) [Glycine cleavage system H]-N6-octanoyl-L-lysine <=> Dihydrolipoylprotein. [Glycine cleavage system H]-N6-octanoyl-L-lysine + [Fe-S] cluster scaffold protein carrying a [4Fe-4S]2+ cluster + 2 S-Adenosyl-L-methionine + 2 Reduced [2Fe-2S] ferredoxin + 8 H+ <=> Dihydrolipoylprotein + [Fe-S] cluster scaffold protein + 2 Hydrogen sulfide + 4 Fe2+ + 2 L-Methionine + 2 5'-Deoxyadenosine + 2 Oxidized [2Fe-2S] ferredoxin (R12424, EC 2.8.1.8). Catalysed by lipoyl synthase: lipA.

## UDP-L-FucNAc biosynthesis, UDP-GlcNAc => UDP-L-FucNAc (module M00923, complete in this genome)
(1) UDP-N-acetyl-alpha-D-glucosamine <=> UDP-2-acetamido-2,6-dideoxy-beta-L-arabino-hexos-4-ulose. UDP-N-acetyl-alpha-D-glucosamine <=> UDP-2-acetamido-2,6-dideoxy-beta-L-arabino-hexos-4-ulose + H2O (R09697, EC 4.2.1.115). Catalysed by UDP-N-acetylglucosamine 4,6-dehydratase: fnlA (GNG26_14695).
(2) UDP-2-acetamido-2,6-dideoxy-beta-L-arabino-hexos-4-ulose <=> UDP-2-acetamido-2,6-dideoxy-beta-L-lyxo-4-hexulose (R12553, EC 1.1.1.367). Catalysed by UDP-2-acetamido-2,6-beta-L-arabino-hexul-4-ose reductase: GNG26_14690.
(3) UDP-2-acetamido-2,6-dideoxy-beta-L-lyxo-4-hexulose <=> UDP-2-acetamido-2,6-dideoxy-beta-L-talose. UDP-2-acetamido-2,6-dideoxy-beta-L-lyxo-4-hexulose + NADPH + H+ <=> UDP-2-acetamido-2,6-dideoxy-beta-L-talose + NADP+ (R12552, EC 1.1.1.367). Catalysed by UDP-2-acetamido-2,6-beta-L-arabino-hexul-4-ose reductase: GNG26_14690.
(4) UDP-2-acetamido-2,6-dideoxy-beta-L-talose <=> UDP-N-acetyl-beta-L-fucosamine (R10676, EC 5.1.3.28). Catalysed by UDP-N-acetyl-L-fucosamine synthase: GNG26_14685.

## Thiamine salvage pathway, HMP/HET => TMP (module M00899, complete in this genome)
(1) 5-(2-Hydroxyethyl)-4-methylthiazole <=> 4-Methyl-5-(2-phosphooxyethyl)thiazole. ATP + 5-(2-Hydroxyethyl)-4-methylthiazole <=> ADP + 4-Methyl-5-(2-phosphooxyethyl)thiazole (R04448, EC 2.7.1.50). Catalysed by hydroxyethylthiazole kinase: thiM (GNG26_14980).
(2) New starting compound: 4-Amino-5-hydroxymethyl-2-methylpyrimidine <=> 4-Amino-2-methyl-5-(phosphooxymethyl)pyrimidine. ATP + 4-Amino-5-hydroxymethyl-2-methylpyrimidine <=> ADP + 4-Amino-2-methyl-5-(phosphooxymethyl)pyrimidine (R03471, EC 2.7.1.49). Catalysed by hydroxymethylpyrimidine/phosphomethylpyrimidine kinase: thiD.
(3) 4-Amino-2-methyl-5-(phosphooxymethyl)pyrimidine <=> 4-Amino-5-hydroxymethyl-2-methylpyrimidine diphosphate. Reaction R04509 (thiD), as in step 7 of module M00127.
(4) 4-Amino-5-hydroxymethyl-2-methylpyrimidine diphosphate + 4-Methyl-5-(2-phosphooxyethyl)thiazole <=> Thiamin monophosphate. 4-Amino-5-hydroxymethyl-2-methylpyrimidine diphosphate + 4-Methyl-5-(2-phosphooxyethyl)thiazole <=> Diphosphate + Thiamin monophosphate (R03223, EC 2.5.1.3). Catalysed by thiamine-phosphate pyrophosphorylase: thiE.

## dTDP-D-Fuc4NAc biosynthesis, Glc-1P => dTDP-D-Fuc4NAc (module M01025, complete in this genome)
(1) D-Glucose 1-phosphate <=> dTDP-glucose. Reaction R02328 (rfbA), as in step 1 of module M00793.
(2) dTDP-glucose <=> dTDP-4-oxo-6-deoxy-D-glucose. Reaction R06513 (rfbB), as in step 2 of module M00793.
(3) dTDP-4-oxo-6-deoxy-D-glucose <=> dTDP-4-amino-4,6-dideoxy-D-galactose. dTDP-4-amino-4,6-dideoxy-D-galactose + 2-Oxoglutarate <=> dTDP-4-oxo-6-deoxy-D-glucose + L-Glutamate (R04438, EC 2.6.1.59). Catalysed by dTDP-4-amino-4,6-dideoxygalactose transaminase: rffA (GNG26_21360).
(4) dTDP-4-amino-4,6-dideoxy-D-galactose <=> dTDP-4-acetamido-4,6-dideoxy-alpha-D-galactose. Acetyl-CoA + dTDP-4-amino-4,6-dideoxy-D-galactose <=> CoA + dTDP-4-acetamido-4,6-dideoxy-alpha-D-galactose (R10142, EC 2.3.1.210). Catalysed by dTDP-4-amino-4,6-dideoxy-D-galactose acyltransferase: rffC (GNG26_21365).

## Zeaxanthin biosynthesis, lycopene => beta-carotene => zeaxanthin (module M01045, complete in this genome)
(1) Lycopene <=> gamma-Carotene (R05341, EC 5.5.1.19). Catalysed by lycopene beta-cyclase: crtY (GNG26_06945).
(2) gamma-Carotene <=> beta-Carotene (R03824, EC 5.5.1.19). Catalysed by lycopene beta-cyclase: crtY.
(3) beta-Carotene => beta-Cryptoxanthin. beta-Carotene + 2 Reduced ferredoxin + H+ + Oxygen <=> beta-Cryptoxanthin + 2 Oxidized ferredoxin + H2O (R07558, EC 1.14.15.24). Catalysed by beta-carotene 3-hydroxylase: GNG26_06960.
(4) beta-Cryptoxanthin => Zeaxanthin. beta-Cryptoxanthin + 2 Reduced ferredoxin + H+ + Oxygen <=> Zeaxanthin + 2 Oxidized ferredoxin + H2O (R07559, EC 1.14.15.24). Catalysed by beta-carotene 3-hydroxylase: GNG26_06960.

## Serine biosynthesis, glycerate-3P => serine (module M00020, complete in this genome)
(1) 3-Phospho-D-glycerate <=> 3-Phosphonooxypyruvate. 3-Phospho-D-glycerate + NAD+ <=> 3-Phosphonooxypyruvate + NADH + H+ (R01513, EC 1.1.1.95). Catalysed by D-3-phosphoglycerate dehydrogenase / 2-oxoglutarate reductase: serA (GNG26_18245).
(2) 3-Phosphonooxypyruvate <=> O-Phospho-L-serine. O-Phospho-L-serine + 2-Oxoglutarate <=> 3-Phosphonooxypyruvate + L-Glutamate (R04173, EC 2.6.1.52). Catalysed by phosphoserine aminotransferase: serC.
(3) O-Phospho-L-serine <=> L-Serine. O-Phospho-L-serine + H2O <=> L-Serine + Orthophosphate (R00582, EC 3.1.3.3). Catalysed by phosphoserine phosphatase: GNG26_03005.

## Phenylalanine biosynthesis, chorismate => phenylpyruvate => phenylalanine (module M00024, complete in this genome)
(1) Chorismate <=> Prephenate (R01715, EC 5.4.99.5). Catalysed by chorismate mutase / prephenate dehydratase: pheA (GNG26_16880); chorismate mutase / prephenate dehydrogenase: tyrA (GNG26_16890).
(2) Prephenate <=> Phenylpyruvate. Prephenate <=> Phenylpyruvate + H2O + CO2 (R01373, EC 4.2.1.51). Catalysed by chorismate mutase / prephenate dehydratase: pheA.
(3) Phenylpyruvate <=> L-Phenylalanine. L-Phenylalanine + 2-Oxoglutarate <=> Phenylpyruvate + L-Glutamate (R00694, EC 2.6.1.1, 2.6.1.57, 2.6.1.9). Catalysed by aspartate aminotransferase: GNG26_07455; histidinol-phosphate aminotransferase: hisC; aromatic-amino-acid transaminase: GNG26_01265.

## Tyrosine biosynthesis, chorismate => HPP => tyrosine (module M00025, complete in this genome)
(1) Chorismate <=> Prephenate. Reaction R01715 (pheA, tyrA), as in step 1 of module M00024.
(2) Prephenate <=> 3-(4-Hydroxyphenyl)pyruvate. Prephenate + NAD+ <=> 3-(4-Hydroxyphenyl)pyruvate + CO2 + NADH + H+ (R01728, EC 1.3.1.12). Catalysed by chorismate mutase / prephenate dehydrogenase: tyrA.
(3) 3-(4-Hydroxyphenyl)pyruvate <=> L-Tyrosine. L-Tyrosine + 2-Oxoglutarate <=> 3-(4-Hydroxyphenyl)pyruvate + L-Glutamate (R00734, EC 2.6.1.1, 2.6.1.57, 2.6.1.9). Catalysed by aspartate aminotransferase: GNG26_07455; histidinol-phosphate aminotransferase: hisC; aromatic-amino-acid transaminase: GNG26_01265.

## C10-C20 isoprenoid biosynthesis, bacteria (module M00364, complete in this genome)
(1) Dimethylallyl diphosphate + Isopentenyl diphosphate <=> Geranyl diphosphate. Dimethylallyl diphosphate + Isopentenyl diphosphate <=> Diphosphate + Geranyl diphosphate (R01658, EC 2.5.1.1). Catalysed by farnesyl diphosphate synthase: ispA (GNG26_04665); geranylgeranyl diphosphate synthase, type II: GNG26_06935.
(2) Geranyl diphosphate + Isopentenyl diphosphate <=> trans,trans-Farnesyl diphosphate. Geranyl diphosphate + Isopentenyl diphosphate <=> Diphosphate + trans,trans-Farnesyl diphosphate (R02003, EC 2.5.1.10). Catalysed by farnesyl diphosphate synthase: ispA; geranylgeranyl diphosphate synthase, type II: GNG26_06935.
(3) trans,trans-Farnesyl diphosphate + Isopentenyl diphosphate <=> Geranylgeranyl diphosphate. trans,trans-Farnesyl diphosphate + Isopentenyl diphosphate <=> Diphosphate + Geranylgeranyl diphosphate (R02061, EC 2.5.1.29). Catalysed by geranylgeranyl diphosphate synthase, type II: GNG26_06935.

## Proline biosynthesis, glutamate => proline (module M00015, complete in this genome)
(1) L-Glutamate <=> L-Glutamyl 5-phosphate. ATP + L-Glutamate <=> ADP + L-Glutamyl 5-phosphate (R00239, EC 2.7.2.11). Catalysed by glutamate 5-kinase: proB (GNG26_04140).
(2) L-Glutamyl 5-phosphate <=> L-Glutamate 5-semialdehyde. L-Glutamate 5-semialdehyde + Orthophosphate + NADP+ <=> L-Glutamyl 5-phosphate + NADPH + H+ (R03313, EC 1.2.1.41). Catalysed by glutamate-5-semialdehyde dehydrogenase: proA (GNG26_04145).
(3) L-Glutamate 5-semialdehyde <=> (S)-1-Pyrroline-5-carboxylate. L-Glutamate 5-semialdehyde <=> (S)-1-Pyrroline-5-carboxylate + H2O (R03314). Non-enzymatic.
(4) (S)-1-Pyrroline-5-carboxylate <=> L-Proline. L-Proline + NADP+ <=> (S)-1-Pyrroline-5-carboxylate + NADPH + H+ (R01251, EC 1.5.1.2). Catalysed by pyrroline-5-carboxylate reductase: proC (GNG26_04495).

## UDP-Glc biosynthesis, Glc => UDP-Glc (module M00549, complete in this genome)
(1) alpha-D-Glucose <=> alpha-D-Glucose 6-phosphate. Reaction R01786 (GNG26_16015), as in step 1 of module M00001.
(2) alpha-D-Glucose 6-phosphate <=> D-Glucose 1-phosphate. D-Glucose 1-phosphate <=> alpha-D-Glucose 6-phosphate (R00959, EC 5.4.2.2). Catalysed by phosphoglucomutase: GNG26_06145.
(3) D-Glucose 1-phosphate <=> UDP-glucose. UTP + D-Glucose 1-phosphate <=> Diphosphate + UDP-glucose (R00289, EC 2.7.7.9). Catalysed by UTP--glucose-1-phosphate uridylyltransferase: galU (GNG26_12980), galF (GNG26_14735).

## Assimilatory nitrate reduction, nitrate => ammonia (module M00531, complete in this genome)
(1) Nitrate <=> Nitrite. Nitrite + Acceptor + H2O <=> Nitrate + Reduced acceptor (R00798, EC 1.7.99.-). Catalysed by nitrate reductase / nitrite oxidoreductase, alpha subunit: GNG26_11405, GNG26_13045; nitrate reductase / nitrite oxidoreductase, beta subunit: narH (GNG26_11410), narH (GNG26_13040); assimilatory nitrate reductase catalytic subunit: GNG26_13070; nitrate reductase gamma subunit: narI (GNG26_11420), narI (GNG26_13030).
(2) Nitrite <=> Ammonia. Ammonia + 3 NAD+ + 2 H2O <=> Nitrite + 3 NADH + 3 H+ (R00787, EC 1.7.1.15, 1.7.1.4). Catalysed by nitrite reductase [NAD(P)H]: nirD (GNG26_13075); nitrite reductase (NADH) large subunit: nirB (GNG26_20335); nitrite reductase (NADH) small subunit: nirD (GNG26_20340). Alternatively: Ammonia + 3 NADP+ + 2 H2O <=> Nitrite + 3 NADPH + 3 H+ (R00789, EC 1.7.1.4). Catalysed by nitrite reductase [NAD(P)H]: nirD.

## Phosphatidylethanolamine (PE) biosynthesis, PA => PS => PE (module M00093, complete in this genome)
(1) Phosphatidate <=> CDP-diacylglycerol. CTP + Phosphatidate <=> Diphosphate + CDP-diacylglycerol (R01799, EC 2.7.7.41). Catalysed by phosphatidate cytidylyltransferase: cdsA (GNG26_03825).
(2) CDP-diacylglycerol <=> Phosphatidylserine. CDP-diacylglycerol + L-Serine <=> CMP + Phosphatidylserine (R01800, EC 2.7.8.8). Catalysed by CDP-diacylglycerol---serine O-phosphatidyltransferase: pssA (GNG26_16815).
(3) Phosphatidylserine <=> Phosphatidylethanolamine. Phosphatidylserine <=> Phosphatidylethanolamine + CO2 (R02055, EC 4.1.1.65). Catalysed by phosphatidylserine decarboxylase: psd (GNG26_01770).

## Arginine biosynthesis, ornithine => arginine (module M00844, complete in this genome)
(1) Carbamoyl phosphate + L-Ornithine <=> L-Citrulline. Carbamoyl phosphate + L-Ornithine <=> Orthophosphate + L-Citrulline (R01398, EC 2.1.3.3). Catalysed by ornithine carbamoyltransferase: argF (GNG26_02280).
(2) L-Citrulline + L-Aspartate <=> N-(L-Arginino)succinate. ATP + L-Citrulline + L-Aspartate <=> AMP + Diphosphate + N-(L-Arginino)succinate (R01954, EC 6.3.4.5). Catalysed by argininosuccinate synthase: argG (GNG26_19385).
(3) N-(L-Arginino)succinate <=> L-Arginine + Fumarate. N-(L-Arginino)succinate <=> Fumarate + L-Arginine (R01086, EC 4.3.2.1). Catalysed by argininosuccinate lyase: argH (GNG26_21545).

## Sulfoquinovose degradation, sulfoglycolytic Embden-Meyerhof pathway, beta-sulfoquinovose => (S)-DHPS (module M01049, complete in this genome)
(1) 6-Sulfo-beta-D-quinovose <=> 6-Deoxy-6-sulfo-D-fructose (R10765, EC 5.3.1.31). Catalysed by sulfoquinovose isomerase: GNG26_22105.
(2) 6-Deoxy-6-sulfo-D-fructose <=> 6-Deoxy-6-sulfo-D-fructose 1-phosphate. ATP + 6-Deoxy-6-sulfo-D-fructose <=> ADP + 6-Deoxy-6-sulfo-D-fructose 1-phosphate (R10970, EC 2.7.1.184). Catalysed by sulfofructose kinase: GNG26_22090.
(3) 6-Deoxy-6-sulfo-D-fructose 1-phosphate <=> (2S)-3-Sulfolactaldehyde. 6-Deoxy-6-sulfo-D-fructose 1-phosphate <=> Glycerone phosphate + (2S)-3-Sulfolactaldehyde (R10760, EC 4.1.2.57). Catalysed by sulfofructosephosphate aldolase: GNG26_22100.
(4) (2S)-3-Sulfolactaldehyde <=> (2S)-2,3-Dihydroxypropane-1-sulfonate. (2S)-2,3-Dihydroxypropane-1-sulfonate + NAD+ <=> (2S)-3-Sulfolactaldehyde + NADH + H+ (R10719, EC 1.1.1.373). Catalysed by 4-hydroxybutyrate dehydrogenase / sulfolactaldehyde 3-reductase: yihU (GNG26_22095).

## GDP-Man biosynthesis, Fru-6P => GDP-Man (module M01000, complete in this genome)
(1) D-Fructose 6-phosphate <=> D-Mannose 6-phosphate. D-Mannose 6-phosphate <=> D-Fructose 6-phosphate (R00772, EC 5.3.1.8). Catalysed by mannose-6-phosphate isomerase: manA (GNG26_10230).
(2) D-Mannose 6-phosphate <=> D-Mannose 1-phosphate (R01818, EC 5.4.2.8). Catalysed by phosphomannomutase: cpsG (GNG26_14765).
(3) D-Mannose 1-phosphate <=> GDP-mannose. GTP + D-Mannose 1-phosphate <=> Diphosphate + GDP-mannose (R00885, EC 2.7.7.13). Catalysed by mannose-1-phosphate guanylyltransferase: cpsB (GNG26_14770).

## Cysteine biosynthesis, serine => cysteine (module M00021, complete in this genome)
(1) L-Serine <=> O-Acetyl-L-serine. L-Serine + Acetyl-CoA <=> O-Acetyl-L-serine + CoA (R00586, EC 2.3.1.30). Catalysed by serine O-acetyltransferase: cysE (GNG26_00610).
(2) O-Acetyl-L-serine + Hydrogen sulfide <=> L-Cysteine. O-Acetyl-L-serine + Hydrogen sulfide <=> L-Cysteine + Acetate (R00897, EC 2.5.1.47). Catalysed by cysteine synthase: GNG26_04800, cysK (GNG26_16140).

## Glutathione biosynthesis, glutamate => glutathione (module M00118, complete in this genome)
(1) L-Glutamate <=> gamma-L-Glutamyl-L-cysteine. ATP + L-Glutamate + L-Cysteine <=> ADP + Orthophosphate + gamma-L-Glutamyl-L-cysteine (R00894, EC 6.3.2.2). Catalysed by glutamate---cysteine ligase: gshA (GNG26_17405); glutamate---cysteine ligase / carboxylate-amine ligase: GNG26_05265.
(2) gamma-L-Glutamyl-L-cysteine <=> Glutathione. ATP + gamma-L-Glutamyl-L-cysteine + Glycine <=> ADP + Orthophosphate + Glutathione (R00497, EC 6.3.2.3). Catalysed by glutathione synthase: gshB (GNG26_18435).

## Phosphate acetyltransferase-acetate kinase pathway, acetyl-CoA => acetate (module M00579, complete in this genome)
(1) Acetyl-CoA <=> Acetyl phosphate. Acetyl-CoA + Orthophosphate <=> CoA + Acetyl phosphate (R00230, EC 2.3.1.8). Catalysed by phosphate acetyltransferase: GNG26_15700.
(2) Acetyl phosphate <=> Acetate. ATP + Acetate <=> ADP + Acetyl phosphate (R00315, EC 2.7.2.1). Catalysed by acetate kinase: GNG26_15695.

## Glycogen degradation, glycogen => glucose-6P (module M00855, complete in this genome)
(1) Starch <=> D-Glucose 1-phosphate. Starch + Orthophosphate <=> Amylose + D-Glucose 1-phosphate (R02111, EC 2.4.1.1). Catalysed by glycogen phosphorylase: malP (GNG26_20520), GNG26_20550; 4-alpha-glucanotransferase: malQ (GNG26_20515); glycogen debranching enzyme: glgX (GNG26_20565).
(2) D-Glucose 1-phosphate <=> D-Glucose 6-phosphate (R08639, EC 5.4.2.2). Catalysed by phosphoglucomutase: GNG26_06145.

## Proline degradation, proline => glutamate (module M00970, complete in this genome)
(1) L-Proline <=> (S)-1-Pyrroline-5-carboxylate. L-Proline + Quinone <=> (S)-1-Pyrroline-5-carboxylate + Hydroquinone (R01253, EC 1.5.5.2). Catalysed by RHH-type transcriptional regulator, proline utilization regulon repressor / proline dehydrogenase / delta 1-pyrroline-5-carboxylate dehydrogenase: putA (GNG26_07945).
(2) (S)-1-Pyrroline-5-carboxylate <=> L-Glutamate 5-semialdehyde. L-Glutamate 5-semialdehyde <=> (S)-1-Pyrroline-5-carboxylate + H2O (R03314). Non-enzymatic.
(3) L-Glutamate 5-semialdehyde <=> L-Glutamate. L-Glutamate 5-semialdehyde + NADP+ + H2O <=> L-Glutamate + NADPH + H+ (R13148, EC 1.2.1.88). Catalysed by RHH-type transcriptional regulator, proline utilization regulon repressor / proline dehydrogenase / delta 1-pyrroline-5-carboxylate dehydrogenase: putA.

## GDP-L-Fuc biosynthesis, GDP-Man => GDP-L-Fuc (module M01016, complete in this genome)
(1) GDP-mannose <=> GDP-4-dehydro-6-deoxy-D-mannose. GDP-mannose <=> GDP-4-dehydro-6-deoxy-D-mannose + H2O (R00888, EC 4.2.1.47). Catalysed by GDPmannose 4,6-dehydratase: gmd (GNG26_14790).
(2) GDP-4-dehydro-6-deoxy-D-mannose <=> GDP-L-fucose. GDP-L-fucose + NADP+ <=> GDP-4-dehydro-6-deoxy-D-mannose + NADPH + H+ (R05692, EC 1.1.1.271). Catalysed by GDP-L-fucose synthase: GNG26_14785.

## UDP-GlcA/GalA biosynthesis, UDP-Glc => UDP-GlcA => UDP-GalA (module M00999, complete in this genome)
(1) UDP-glucose <=> UDP-glucuronate. UDP-glucose + H2O + 2 NAD+ <=> UDP-glucuronate + 2 NADH + 2 H+ (R00286, EC 1.1.1.22). Catalysed by UDPglucose 6-dehydrogenase: GNG26_14665.
(2) UDP-glucuronate <=> UDP-D-galacturonate (R01385, EC 5.1.3.6). Catalysed by UDP-glucuronate 4-epimerase: GNG26_14660.

## UDP-ManNAcA biosynthesis, UDP-GlcNAc => UDP-ManNAcA (module M01014, complete in this genome)
(1) UDP-N-acetyl-alpha-D-glucosamine <=> UDP-N-acetyl-D-mannosamine (R00420, EC 5.1.3.14). Catalysed by UDP-N-acetylglucosamine 2-epimerase (non-hydrolysing): GNG26_21375.
(2) UDP-N-acetyl-D-mannosamine <=> UDP-N-acetyl-D-mannosaminouronate. UDP-N-acetyl-D-mannosamine + 2 NAD+ + H2O <=> UDP-N-acetyl-D-mannosaminouronate + 2 NADH + 2 H+ (R03317, EC 1.1.1.336). Catalysed by UDP-N-acetyl-D-mannosaminuronic acid dehydrogenase: wecC (GNG26_21370).

## Reductive pentose phosphate cycle (Calvin cycle) (module M00165, partly present)
(1) CO2 + D-Ribulose 1,5-bisphosphate <=> 3-Phospho-D-glycerate. Reaction R00024. No gene is listed for this step.
(2) 3-Phospho-D-glycerate <=> 3-Phospho-D-glyceroyl phosphate. Reaction R01512 (GNG26_18280), as in step 7 of module M00001.
(3) 3-Phospho-D-glyceroyl phosphate <=> D-Glyceraldehyde 3-phosphate. Reaction R01061 (gapA, gap), as in step 6 of module M00001.
(4) D-Glyceraldehyde 3-phosphate <=> Glycerone phosphate. Reaction R01015 (tpiA), as in step 5 of module M00001.
(5) D-Glyceraldehyde 3-phosphate + Glycerone phosphate <=> D-Fructose 1,6-bisphosphate. Reaction R01068 (GNG26_01400, fbaA, GNG26_04240, fbaB), as in step 4 of module M00001.
(6) D-Fructose 1,6-bisphosphate <=> D-Fructose 6-phosphate. Reaction R00762 (glpX, GNG26_02095), as in step 8 of module M00003.
(7) D-Fructose 6-phosphate + D-Glyceraldehyde 3-phosphate <=> D-Erythrose 4-phosphate + D-Xylulose 5-phosphate. Reaction R01067 (GNG26_05340, GNG26_05345, tkt, GNG26_17245, GNG26_17250), as in step 8 of module M00004.
(8) D-Erythrose 4-phosphate + Glycerone phosphate <=> Sedoheptulose 1,7-bisphosphate. Sedoheptulose 1,7-bisphosphate <=> Glycerone phosphate + D-Erythrose 4-phosphate (R01829, EC 4.1.2.13). Catalysed by fructose-bisphosphate aldolase, class II: GNG26_01400, fbaA; fructose-bisphosphate aldolase, class I: GNG26_04240, fbaB.
(9) From the product of step 7: D-Erythrose 4-phosphate + D-Fructose 6-phosphate <=> Sedoheptulose 7-phosphate + D-Glyceraldehyde 3-phosphate. Reaction R08575 (tal), as in step 7 of module M00004.
